NAD Phosphorylation and Dephosphorylation (SMP0359692)

Organism: Bacteroides sp. 1_1_30
Category: Metabolite Pathway / Metabolic
Propagated by homology from SMP0002093

Summary:
NAD kinase is required for converting NAD to NADP in various organisms such as groups of archaea, eubacteria and eukaryotes. For example, NAD kinase has shown its important role for the growth in Salmonella enterica and the importance in E.coli. NADP can be converted back to NAD via facilitation of alkaline phosphatase with water (hydroxylation).